Nitrogen metabolism in an organism or community that the file does not name
Subsystem of bin_38 (msysbio/microbetag), a genome-scale metabolic model of an organism or community that the file does not name. It holds 4 reactions and 2 genes.
The model file names no subsystems; reactions are grouped by the subsystem or pathway that their identifiers have in BiGG, VMH, KEGG or MetaCyc, so a group may be only a fragment of its pathway.

reaction | equation | compartment | EC | gene rule | PMID
nitric-oxide:oxidized azurin oxidoreductase | NO + Oxidized azurin + H2O ⇌ Reduced azurin + 2 H+ + Nitrite | cytosol | 1.7.2.1 | bin_38.peg.1127 | -
nitric-oxide:ferricytochrome-c oxidoreductase | H2O + Cytochrome c3+ + NO ⇌ 2 H+ + Nitrite + Cytochrome c2+ | cytosol | 1.7.2.1 | bin_38.peg.1127 | -
carbonate hydro-lyase (carbon-dioxide-forming) | H+ + H2CO3 ⇌ H2O + CO2 | cytosol | 4.2.1.1 | bin_38.peg.2679 | -
carbamate hydro-lyase | Carbamate + 2 H+ → CO2 + NH3 | cytosol | 3.5.1.110, 4.2.1.104 | - | -

Genes: bin_38.peg.1127, bin_38.peg.2679